AGORA2 Erysipelotrichaceae bacterium sp 3 1 53: genome-scale metabolic model of Erysipelotrichaceae bacterium sp 3 1 53 (version 2.01)
AGORA2 reconstructs the metabolism of human-associated microbes: drafts from KBase/ModelSEED refined with the DEMETER pipeline (Heinken et al. 2023, PMID 36658342).

The model has 1029 reactions, 965 metabolites and 999 genes. Metabolites by compartment: cytosol 858, extracellular space 107.

Subsystems (reactions, genes):
- Glycerophospholipid metabolism: 140, 23
- Exchange/demand reaction: 116, 125
- Transport, extracellular: 104, 230
- Fatty acid synthesis: 81, 11
- Nucleotide interconversion: 63, 40
- Cell wall biosynthesis: 48, 31
- Glycolysis/gluconeogenesis: 30, 61
- Pyrimidine synthesis: 24, 20
- Valine, leucine, and isoleucine metabolism: 21, 18
- Pyruvate metabolism: 18, 43
- Peptide metabolism: 18, 6
- Pentose phosphate pathway: 18, 54
- NAD metabolism: 15, 14
- Methionine and cysteine metabolism: 14, 19
- Starch and sucrose metabolism: 14, 20
- Arginine and proline metabolism: 13, 21
- Glycine, serine, alanine, and threonine metabolism: 13, 31
- Terpenoid backbone biosynthesis: 13, 8
- Aminosugar metabolism: 12, 22
- Histidine metabolism: 12, 16
- Folate metabolism: 11, 8
- Vitamin B2 metabolism: 11, 14
- Phenylalanine metabolism: 11, 13
- Pyrimidine catabolism: 11, 6
- Fructose and mannose metabolism: 11, 38
- Tryptophan metabolism: 10, 12
- Purine synthesis: 10, 10
- Alanine and aspartate metabolism: 10, 23
- Purine catabolism: 9, 8
- Butanoate metabolism: 8, 6
- Fatty acid oxidation: 8, 6
- CoA synthesis: 8, 7
- Pentose and glucuronate interconversions: 7, 21
- Lysine metabolism: 7, 15
- Thiamine metabolism: 7, 7
- Citric acid cycle: 6, 5
- Glutamate metabolism: 6, 15
- Bile acid metabolism: 6, 2
- Urea cycle: 5, 4
- Vitamin B12 metabolism: 5, 3
- Tyrosine metabolism: 5, 4
- Vitamin B6 metabolism: 4, 3
- Glutathione metabolism: 4, 7
- Nucleotide salvage pathway: 4, 4
- Ubiquinone and other terpenoid-quinone biosynthesis: 4, 4
- Biotin metabolism: 4, 6
- Drug metabolism: 4, 3
- Heme synthesis: 4, 5
- Glyoxylate and dicarboxylate metabolism: 4, 4
- Inositol phosphate metabolism: 4, 2
- Cholesterol metabolism: 3, 2
- Galactose metabolism: 3, 5
- Propanoate metabolism: 3, 12
- Methane metabolism: 2, 7
- Beta-alanine metabolism: 2, 2
- Reactions with no subsystem: 2, 8
- Sulfur metabolism: 2, 4
- Nucleotide sugar metabolism: 2, 4
- tRNA Charging: 2, 2
- Phosphonate and phosphinate metabolism: 1, 1
- Ascorbate and aldarate metabolism: 1, 1
- Benzoate degradation: 1, 2
- Miscellaneous: 1, 1
- Biosynthesis of siderophore group nonribosomal peptides: 1, 1
- Aminophosphonate metabolism: 1, 1
- Oxidative phosphorylation: 1, 2
- Plant polysaccharide degradation: 1, 4
- Naphthalene degradation: 1, 2
- Lipopolysaccharide biosynthesis: 1, 1
- ROS detoxification: 1, 4
- Others: 1, 2
- Unassigned: 1, 1

Biomass reaction biomass525: 0.0078094 acyl carrier protein + 0.092476 Peptidoglycan polymer (n subunits) + 0.50006 L-alanine + 0.0078094 S-Adenosyl-L-methionine + 0.28827 L-arginine + 0.23468 L-asparagine + 0.23468 L-aspartate + 40.1701 ATP + 0.0078094 calcium(2+) + 0.0078094 Chloride + 0.0078094 Coenzyme A + 0.0078094 Co2+ + 0.12988 CTP + 0.0078094 Cu2+ + 0.08898 L-cysteine + 0.011747 dATP + 0.011747 dCTP + 0.011747 dGTP + DNA replication + 0.011747 dTTP + 0.0078094 Flavin adenine dinucleotide oxidized + 0.0078094 Fe2+ + 0.0078094 Fe3+ + 0.25601 L-glutamine + 0.25601 L-glutamate + 0.5958 Glycine + 0.001806 glycerol teichoic acid (n=45), linked, unsubstituted + 0.001806 glycerol teichoic acid (n=45), linked, D-ala substituted + 0.001806 glycerol teichoic acid (n=45), linked, glucose substituted + 0.2091 GTP + 34.7965 Water + 0.092623 L-histidine + 0.28255 L-isoleucine + 0.0078094 potassium + 0.43866 L-leucine + 0.33355 L-lysine + 0.14934 L-methionine + 0.0078094 magnesium + 0.0078094 Mn2+ + 0.0078094 Nicotinamide adenine dinucleotide + 0.0078094 Nicotinamide adenine dinucleotide phosphate + 0.18056 L-phenylalanine + 0.21543 L-proline + Protein biosynthesis + 0.0078094 Pyridoxal 5-phosphate + 0.0078094 Riboflavin + RNA transcription + 0.2097 L-serine + 0.0078094 sulfate + 0.001885 minor teichoic acid (acetylgalactosamine glucose phosphate, n=30) + 0.24665 L-threonine + 0.055157 L-tryptophan + 0.13425 L-tyrosine + 0.092476 Undecaprenyl diphosphate + 0.001806 UDP-D-glucuronate + 0.14027 UTP + 0.4116 L-valine + 0.0078094 Zinc => 0.092476 Peptidoglycan polymer (n-1 subunits) + 40 ADP + 0.0078094 apoprotein + Produced biomass + 40 proton + 39.9922 hydrogenphosphate + 0.6024 Diphosphate